Pathway: Acarbose and validamycin biosynthesis - Synechocystis sp. PCC 6714
KEGG pathway syj00525
Organism: Synechocystis sp. PCC 6714 (Prokaryotes > Bacteria > Cyanobacteriota > Synechocystis)
The steps and any description are KEGG's general ones. This genome's genes are matched to them by orthology.
Class: Metabolism > Biosynthesis of other secondary metabolites

## Reactions
  D-Glucose 1-phosphate => dTDP-glucose. dTTP + D-Glucose 1-phosphate <=> Diphosphate + dTDP-glucose (R02328, EC 2.7.7.24). Catalysed by glucose-1-phosphate thymidylyltransferase: rfbA (D082_05300).
  dTDP-glucose => dTDP-4-oxo-6-deoxy-D-glucose. dTDP-glucose <=> dTDP-4-oxo-6-deoxy-D-glucose + H2O (R06513, EC 4.2.1.46). Catalysed by dTDP-glucose 4,6-dehydratase: rfbB (D082_07880).
